One subsystem of AGORA2 Escherichia coli O157 H7 str H093800014, a genome-scale metabolic model of Escherichia coli O157 H7 str H093800014, version 2.01: 8 reactions and 7 genes.

1. (S)-3-Hydroxybutanoyl-coa[c] 3-epimerase, EC 5.1.2.3
   (S)-3-hydroxybutanoyl-CoA(4-) <=> (R)-3-hydroxybutanoyl-CoA(4-)  (cytosol)
   Genes: QZ19_RS20710 or QZ19_RS06925

2. Acetyl-CoA:acetoacetyl-CoA transferase, reversible, EC 2.8.3.8
   Acetoacetyl-CoA + Acetate <=> Acetoacetate + Acetyl-CoA  (cytosol)
   Genes: QZ19_RS13215 and QZ19_RS13215

3. Acetyl-CoA:butyrate-CoA transferase, reversible, EC 2.8.3.8
   Acetate + Butanoyl-CoA <=> Acetyl-CoA + Butyrate  (cytosol)
   Genes: QZ19_RS13215 and QZ19_RS13215

4. glutaryl-CoA dehydrogenase, EC 1.3.8.6
   FAD + glutaryl-CoA(5-) + H+ => crotonoyl-CoA(4-) + CO2 + FADH2  (cytosol)

5. acyl-CoA dehydrogenase (butanoyl-CoA), EC 1.3.8.1
   crotonoyl-CoA(4-) + H+ + NADH <=> Butanoyl-CoA + NAD+  (cytosol)
   Genes: QZ19_RS15785

6. malate decarboxylating oxidoreductase (decarboxylating), EC 1.1.1.83
   D-Malate + NAD+ => CO2 + NADH + Pyruvate  (cytosol)
   Genes: QZ19_RS12635 and QZ19_RS12635

7. succinate-semialdehyde dehydrogenase (NAD), reversible, EC 1.2.1.16, 1.2.1.24
   H2O + NAD+ + Succinic semialdehyde <=> 2 H+ + NADH + Succinate  (cytosol)
   Genes: QZ19_RS17550

8. succinate-semialdehyde dehydrogenase (NADP), reversible, EC 1.2.1.16
   H2O + NADP+ + Succinic semialdehyde <=> 2 H+ + NADPH + Succinate  (cytosol)
   Genes: QZ19_RS05605

Genes: QZ19_RS20710, QZ19_RS06925, QZ19_RS13215, QZ19_RS15785, QZ19_RS12635, QZ19_RS17550, QZ19_RS05605

Subsystem: Butanoate metabolism